Listeria_monocytogenes_J0161_FSL_R2_499 (opencobra/cobratoolbox): Heme synthesis
Organism: Listeria monocytogenes J0161
10 reactions and 11 genes.

1. glutamate-1-semialdehyde aminotransferase (G1SAT), EC 5.4.3.8
   L-Glutamate 1-semialdehyde ⇌ 5-Amino-4-oxopentanoate  (cytosol)
   Genes: 393130.11.peg.1600 or 393130.11.peg.1730

2. Porphobilinogen Synthase (PPBNGS), EC 4.2.1.24
   2 5-Amino-4-oxopentanoate → 2 H2O + H+ + Porphobilinogen  (cytosol)
   Genes: 393130.11.peg.1601

3. Hydroxymethylbilane Synthase (HMBS), EC 2.5.1.61, 4.3.1.8
   H2O + 4 Porphobilinogen → Hydroxymethylbilane + 4 Ammonium  (cytosol)
   Genes: 393130.11.peg.1603

4. Uroporphyrinogen-Iii Synthase (UPP3S), EC 4.2.1.75
   Hydroxymethylbilane → H2O + Uroporphyrinogen III  (cytosol)
   Genes: 393130.11.peg.1243 or 393130.11.peg.1602

5. Uroporphyrinogen Decarboxylase (Uroporphyrinogen Iii) (UPPDC1), EC 4.1.1.37
   4 H+ + Uroporphyrinogen III → 4 CO2 + Coproporphyrinogen III  (cytosol)
   Genes: 393130.11.peg.2266

6. Coproporphyrinogen Oxidase (O2 Required) (CPPPGO), EC 1.3.3.3
   Coproporphyrinogen III + 2 H+ + O2 → 2 CO2 + 2 H2O + Protoporphyrinogen IX  (cytosol)
   Genes: 393130.11.peg.1522

7. protoporphyrin hydrolase (PPPH)
   3 O2 + 2 Protoporphyrinogen IX → 6 H2O + 2 Protoporphyrin  (cytosol)
   Genes: 393130.11.peg.935

8. Ferrochelatase, Cytosol (FCLTc)
   Fe2+ + Protoporphyrin → 2 H+ + Protoheme  (cytosol)
   Genes: 393130.11.peg.2265

9. Heme O synthase (HEMEOS), EC 2.5.1.-
   Farnesyl diphosphate + H2O + Protoheme → Heme O + Diphosphate  (cytosol)
   Genes: 393130.11.peg.2107

10. uroporphyrinogen decarboxylase (uroporphyrinogen I) (UPPDC2b)
   UroporphyrinogenI + 4 H+ → 4 CO2 + Coproporphyrinogen I  (cytosol)
   Genes: 393130.11.peg.2266